One subsystem of 2_gapfilling_blastp (AuReMe/MeneVal), a genome-scale metabolic model of an organism or community that the file does not name: 6 reactions and 7 genes.

1. 1-deoxy-D-xylulose 5-phosphate synthase
   H+ + pyruvate + D-glyceraldehyde 3-phosphate -> 1-deoxy-D-xylulose 5-phosphate + CO2  (cytosol)
   Genes: c0531

2. thiazole synthase
   1-deoxy-D-xylulose 5-phosphate + 2-iminoacetate + a thiocarboxylated-[ThiS sulfur-carrier protein] -> 2-[(2R,5Z)-2-carboxy-4-methylthiazol-5(2H)-ylidene]ethyl phosphate + 2 H2O + a [ThiS sulfur-carrier protein]  (cytosol)
   Genes: c4947

3. Adenylyltransferase thiF
   H+ + ATP + a [ThiS sulfur-carrier protein] -> diphosphate + a carboxy-adenylated-[ThiS sulfur-carrier protein]  (cytosol)
   Genes: c4949

4. 2-iminoacetate synthase
   S-adenosyl-L-methionine + L-tyrosine + NADPH -> 2-iminoacetate + 4-methylphenol + 5'-deoxyadenosine + L-methionine + NADP+ + H+  (cytosol)
   Genes: c4946

5. Cysteine desulfurase
   a [ThiI sulfur-carrier protein]-L-cysteine + an [L-cysteine desulfurase]-S-sulfanyl-L-cysteine -> an [L-cysteine desulfurase]-L-cysteine + a [ThiI sulfur-carrier protein]-S-sulfanyl-L-cysteine  (cytosol)
   Genes: (c2075) or (c3056) or (c3381)

6. Cysteine desulfurase
   L-cysteine + an [L-cysteine desulfurase]-L-cysteine -> L-alanine + an [L-cysteine desulfurase]-S-sulfanyl-L-cysteine  (cytosol)
   Genes: (c3381) or (c3056) or (c2075)

Genes: c0531, c4946, c2075, c3056, c3381, c4949, c4947

Subsystem: thiazole component of thiamine diphosphate biosynthesis I